Reactions with no subsystem in Saccharomyces cerevisiae S288C (part 154 of 154)
Subsystem of pcYeast (hongzhonglu/Unified_Yeast_GEMs_Database), a genome-scale metabolic model of Saccharomyces cerevisiae S288C. It holds 16594 reactions and 677 genes.

16590. YDRUMD1 refolding (YDRUMD1_refolding_cytoplasm)
   YDRUMD1_misfolding => YDRUMD1_folding  (cytoplasm)

16591. biosynthesis of an unmodeled protein (Unmodeled_Protein_biosynthesis)
   YDRUMD1_folding => Unmodeled Protein  (cytoplasm)

16592. Degradation of Unmodeled Protein (Unmodeled_Protein_degradation)
   Unmodeled Protein => YDRUMD1_subunit  (cytoplasm)

16593. degradation of YDRUMD1 Peptide (YDRUMD1_subunit_degradation)
   639 H2O + 639 ATP + YDRUMD1_subunit => 639 H+ + 639 phosphate + 27 L-glutamate + 11 L-methionine + 18 L-alanine + 32 L-glutamine + 639 ADP + 19 L-aspartate + 26 L-glycine + 27 L-arginine + 33 L-asparagine + 48 L-serine + 8 L-cysteine + 13 L-histidine + 39 L-isoleucine + 22 L-proline + 23 L-threonine + 3 L-tryptophan + 22 L-tyrosine + 38 L-leucine + 37 L-lysine + 23 L-phenylalanine + 23 L-valine  (cytoplasm)
   Genes: Proteasome

16594. YDRUMD1 Misfolding degradation (YDRUMD1_degradation_misfolding_cytoplasm)
   YDRUMD1_misfolding => YDRUMD1_subunit  (cytoplasm)